A KEGG organism pathway
Organism: Bradyrhizobium sp. C-145 (Prokaryotes > Bacteria > Alphaproteobacteria > Bradyrhizobium)
The steps and any description are KEGG's general ones. This genome's genes are matched to them by orthology.

[Reactions]
- L-Tyrosine => L-Tyrosyl-tRNA(Tyr). ATP + L-Tyrosine + tRNA(Tyr) <=> AMP + Diphosphate + L-Tyrosyl-tRNA(Tyr) (R02918, EC 6.1.1.1). Catalysed by tyrosyl-tRNA synthetase: tyrS (LRP30_19030).
- L-Alanine => L-Alanyl-tRNA. ATP + L-Alanine + tRNA(Ala) <=> AMP + Diphosphate + L-Alanyl-tRNA (R03038, EC 6.1.1.7). Catalysed by alanyl-tRNA synthetase: alaS (LRP30_26485).
- L-Arginine => L-Arginyl-tRNA(Arg). ATP + L-Arginine + tRNA(Arg) <=> AMP + Diphosphate + L-Arginyl-tRNA(Arg) (R03646, EC 6.1.1.19). Catalysed by arginyl-tRNA synthetase: argS (LRP30_21020).
- L-Asparaginyl-tRNA(Asn) => L-Aspartyl-tRNA(Asn). L-Asparaginyl-tRNA(Asn) + L-Glutamate + Orthophosphate + ADP <=> L-Aspartyl-tRNA(Asn) + L-Glutamine + ATP + H2O (R04212, EC 6.3.5.6). Catalysed by aspartyl-tRNA(Asn)/glutamyl-tRNA(Gln) amidotransferase subunit A: gatA (LRP30_22985), LRP30_25845, LRP30_39820, LRP30_12665, LRP30_14300, LRP30_17275; aspartyl-tRNA(Asn)/glutamyl-tRNA(Gln) amidotransferase subunit B: gatB (LRP30_22975); aspartyl-tRNA(Asn)/glutamyl-tRNA(Gln) amidotransferase subunit C: gatC (LRP30_22995).
- L-Cysteine => L-Cysteinyl-tRNA(Cys). ATP + L-Cysteine + tRNA(Cys) <=> AMP + Diphosphate + L-Cysteinyl-tRNA(Cys) (R03650, EC 6.1.1.16). Catalysed by cysteinyl-tRNA synthetase: cysS (LRP30_16375).
- L-Glutamine => Glutaminyl-tRNA. ATP + L-Glutamine + tRNA(Gln) <=> AMP + Diphosphate + Glutaminyl-tRNA (R03652, EC 6.1.1.18). Catalysed by glutaminyl-tRNA synthetase: LRP30_21830.
- Glutaminyl-tRNA => L-Glutamyl-tRNA(Gln). Glutaminyl-tRNA + L-Glutamate + Orthophosphate + ADP <=> L-Glutamyl-tRNA(Gln) + L-Glutamine + ATP + H2O (R03905, EC 6.3.5.7). Catalysed by aspartyl-tRNA(Asn)/glutamyl-tRNA(Gln) amidotransferase subunit A: gatA, LRP30_25845, LRP30_39820, LRP30_12665, LRP30_14300, LRP30_17275; aspartyl-tRNA(Asn)/glutamyl-tRNA(Gln) amidotransferase subunit B: gatB; aspartyl-tRNA(Asn)/glutamyl-tRNA(Gln) amidotransferase subunit C: gatC.
- Glycine => Glycyl-tRNA(Gly). ATP + Glycine + tRNA(Gly) <=> AMP + Diphosphate + Glycyl-tRNA(Gly) (R03654, EC 6.1.1.14). Catalysed by glycyl-tRNA synthetase alpha chain: LRP30_10605; glycyl-tRNA synthetase beta chain: glyS (LRP30_10610).
- L-Histidine => L-Histidyl-tRNA(His). ATP + L-Histidine + tRNA(His) <=> AMP + Diphosphate + L-Histidyl-tRNA(His) (R03655, EC 6.1.1.21). Catalysed by histidyl-tRNA synthetase: hisS (LRP30_05455).
- L-Isoleucine => L-Isoleucyl-tRNA(Ile). ATP + L-Isoleucine + tRNA(Ile) <=> AMP + Diphosphate + L-Isoleucyl-tRNA(Ile) (R03656, EC 6.1.1.5). Catalysed by isoleucyl-tRNA synthetase: ileS (LRP30_05335).
- L-Leucine => L-Leucyl-tRNA. ATP + L-Leucine + tRNA(Leu) <=> AMP + Diphosphate + L-Leucyl-tRNA (R03657, EC 6.1.1.4). Catalysed by leucyl-tRNA synthetase: leuS (LRP30_00050).
- L-Lysine => L-Lysyl-tRNA. ATP + L-Lysine + tRNA(Lys) <=> AMP + Diphosphate + L-Lysyl-tRNA (R03658, EC 6.1.1.6). Catalysed by lysyl-tRNA synthetase, class I: LRP30_40380.
- L-Methionine => L-Methionyl-tRNA. ATP + L-Methionine + tRNA(Met) <=> AMP + Diphosphate + L-Methionyl-tRNA (R03659, EC 6.1.1.10). Catalysed by methionyl-tRNA synthetase: metG (LRP30_20135).
- L-Methionyl-tRNA + 10-Formyltetrahydrofolate <=> Tetrahydrofolate + N-Formylmethionyl-tRNA (R03940, EC 2.1.2.9). Catalysed by methionyl-tRNA formyltransferase: LRP30_31570, fmt (LRP30_02335), LRP30_20670.
- L-Phenylalanine => L-Phenylalanyl-tRNA(Phe). ATP + L-Phenylalanine + tRNA(Phe) <=> AMP + Diphosphate + L-Phenylalanyl-tRNA(Phe) (R03660, EC 6.1.1.20). Catalysed by phenylalanyl-tRNA synthetase alpha chain: pheS (LRP30_44565); phenylalanyl-tRNA synthetase beta chain: pheT (LRP30_44570).
- L-Proline => L-Prolyl-tRNA(Pro). ATP + L-Proline + tRNA(Pro) <=> AMP + Diphosphate + L-Prolyl-tRNA(Pro) (R03661, EC 6.1.1.15). Catalysed by prolyl-tRNA synthetase: LRP30_22030.
- L-Serine => L-Seryl-tRNA(Ser). ATP + L-Serine + tRNA(Ser) <=> AMP + Diphosphate + L-Seryl-tRNA(Ser) (R03662, EC 6.1.1.11). Catalysed by seryl-tRNA synthetase: serS (LRP30_20980).
- L-Threonine => L-Threonyl-tRNA(Thr). ATP + L-Threonine + tRNA(Thr) <=> AMP + Diphosphate + L-Threonyl-tRNA(Thr) (R03663, EC 6.1.1.3). Catalysed by threonyl-tRNA synthetase: thrS (LRP30_25510).
- L-Tryptophan => L-Tryptophanyl-tRNA(Trp). ATP + L-Tryptophan + tRNA(Trp) <=> AMP + Diphosphate + L-Tryptophanyl-tRNA(Trp) (R03664, EC 6.1.1.2). Catalysed by tryptophanyl-tRNA synthetase: trpS (LRP30_44025).
- L-Valine => L-Valyl-tRNA(Val). ATP + L-Valine + tRNA(Val) <=> AMP + Diphosphate + L-Valyl-tRNA(Val) (R03665, EC 6.1.1.9). Catalysed by valyl-tRNA synthetase: LRP30_19945.
- L-Aspartate => L-Aspartyl-tRNA(Asp). tRNA(Asp) + L-Aspartate + ATP <=> L-Aspartyl-tRNA(Asp) + Diphosphate + AMP (R05577, EC 6.1.1.12). Catalysed by aspartyl-tRNA synthetase: aspS (LRP30_18220).
- L-Glutamate => L-Glutamyl-tRNA(Glu). tRNA(Glu) + L-Glutamate + ATP <=> L-Glutamyl-tRNA(Glu) + Diphosphate + AMP (R05578, EC 6.1.1.17). Catalysed by glutamyl-tRNA synthetase: gltX (LRP30_21835).
- L-Serine => L-Seryl-tRNA(Sec). ATP + L-Serine + tRNA(Sec) <=> AMP + Diphosphate + L-Seryl-tRNA(Sec) (R08218, EC 6.1.1.11). Catalysed by seryl-tRNA synthetase: serS.

[Other genes on the map]
- LRP30_04095: tRNA-Ala [K14218]
- LRP30_43740: tRNA-Arg [K14219]
- LRP30_22250: tRNA-Asp [K14221]
- LRP30_41970: tRNA-Gly [K14225]
- LRP30_04090: tRNA-Ile [K14227]
- LRP30_03740: tRNA-Leu [K14228]
- LRP30_22390: tRNA-Leu [K14228]
- LRP30_03070: tRNA-Phe [K14231]
- LRP30_00360: tRNA-Thr [K14234]

The pathway described above: Aminoacyl-tRNA biosynthesis - Bradyrhizobium sp. C-145
KEGG pathway braz00970
Class: Genetic Information Processing > Translation
